AGORA2 Mycobacterium abscessus M152: Purine catabolism
Organism: Mycobacterium abscessus M152
13 reactions and 14 genes.
Reactions are grouped by the subsystem they have in other AGORA2 strains.

1. 5aizc decarboxylase (5AIZCDC), EC 4.1.1.21
   5-amino-1-(5-phospho-D-ribosyl)imidazole-4-carboxylate + proton => 5-amino-1-(5-phospho-D-ribosyl)imidazole + Carbon dioxide  (cytoplasm)
   Genes: (Y1I_RS0107905 and Y1I_RS0107900) or Y1I_RS0107905 or Y1I_RS0107900

2. Adenosine Deaminase (ADA), EC 3.5.4.4
   Adenosine + Water + proton => Inosine + Ammonium  (cytoplasm)
   Genes: Y1I_RS0108155

3. Purine-Nucleoside Phosphorylase (Inosine) (PUNP5), EC 2.4.2.1, 2.4.2.15
   Inosine + hydrogenphosphate <=> Hypoxanthine + alpha-D-Ribose 1-phosphate  (cytoplasm)
   Genes: Y1I_RS0108105

4. Purine-Nucleoside Phosphorylase (Deoxyinosine) (PUNP6), EC 2.4.2.1, 2.4.2.4
   Deoxyinosine + hydrogenphosphate <=> 2-Deoxy-D-ribose 1-phosphate + Hypoxanthine  (cytoplasm)
   Genes: Y1I_RS0108105

5. Purine-Nucleoside Phosphorylase (Deoxyadenosine) (PUNP2), EC 2.4.2.1
   2-deoxyadenosine + hydrogenphosphate <=> 2-Deoxy-D-ribose 1-phosphate + Adenine  (cytoplasm)
   Genes: Y1I_RS0108105

6. Purine-Nucleoside Phosphorylase (Deoxyguanosine) (PUNP4), EC 2.4.2.1, 2.4.2.4
   Deoxyguanosine + hydrogenphosphate <=> 2-Deoxy-D-ribose 1-phosphate + Guanine  (cytoplasm)
   Genes: Y1I_RS0108105

7. Guanine Deaminase (GUAD), EC 3.5.4.3
   Guanine + Water + proton => Ammonium + Xanthine  (cytoplasm)
   Genes: Y1I_RS0116645 or Y1I_RS0121960 or Y1I_RS0116650

8. Xanthine phosphoribosyltransferase, reversible (XPPTr), EC 2.4.2.22, 2.4.2.8
   Diphosphate + Xanthosine 5-phosphate <=> 5-Phospho-alpha-D-ribose 1-diphosphate + Xanthine  (cytoplasm)
   Genes: Y1I_RS0100705

9. Xanthine:NAD+ Oxidoreductase (r0502), EC 1.17.1.4
   Water + Nicotinamide adenine dinucleotide + Xanthine => proton + Nicotinamide adenine dinucleotide - reduced + Urate  (cytoplasm)
   Genes: Y1I_RS0116655 and Y1I_RS0116660 and Y1I_RS0116660

10. urate[c]:oxygen oxidoreductase (URAOX), EC 1.7.3.3
   Water + O2 + Urate => 5-Hydroxyisourate + Hydrogen peroxide  (cytoplasm)
   Genes: Y1I_RS0100740 or Y1I_RS0116630

11. Purine-Nucleoside Phosphorylase (Guanosine) (PUNP3), EC 2.4.2.1, 2.4.2.15
   Guanosine + hydrogenphosphate <=> Guanine + alpha-D-Ribose 1-phosphate  (cytoplasm)
   Genes: Y1I_RS0108105

12. adenosine hydrolase (ADNUC), EC 3.2.2.8
   Adenosine + Water => Adenine + D-ribose  (cytoplasm)
   Genes: Y1I_RS0108375

13. Allantoate amidinohydrolase (ALLTAH), EC 3.5.3.4
   allantoate + Water <=> (-)-Ureidoglycolate + Urea  (cytoplasm)
   Genes: Y1I_RS0116585

Genes: Y1I_RS0107905, Y1I_RS0107900, Y1I_RS0108155, Y1I_RS0108375, Y1I_RS0116585, Y1I_RS0116645, Y1I_RS0121960, Y1I_RS0116650, Y1I_RS0108105, Y1I_RS0100740, Y1I_RS0116630, Y1I_RS0100705, Y1I_RS0116655, Y1I_RS0116660